iJL1143: genome-scale metabolic model of Fusarium venenatum A3/5, version 1.1.0 (MGuo-Lab/Fvenenatum-GEM): Reactions with no subsystem (part 3 of 7)
Organism: an organism or community that the file does not name
1419 reactions and 983 genes.

reaction | equation | compartment | EC | gene rule | PMID
Cdp-diacylglycerol synthetase (phosphatidate cytidylyltransferase ) | CTP + Phosphatidate used for phosphatidylethanolamine -> Cdp-diacylglycerol used for phosphatidylethanolamine + Pyrophosphate | cytoplasm | 2.7.7.41 | A0A2L2T088 | -
Phosphatidylserine synthase | Cdp-diacylglycerol used for phosphatidylethanolamine + L-Serine <-> CMP + Phosphatidylserine used for phosphatidylethanolamine | cytoplasm | 2.7.8.8 | A0A2L2T4H2 | -
Phosphatidylserine decarboxylase | Phosphatidylserine used for phosphatidylethanolamine -> Carbon dioxide + Phosphatidylethanolamine | cytoplasm | 4.1.1.65 | A0A2L2SUD1 or A0A2L2TJT8 or A0A2L2TSR4 or A0A2L2T4Z3 or A0A2L2SUD1 | -
Phospholipase a2/lecithinase A/phosphatidase/phosphatidolipase/phospholipase a | Phosphatidylethanolamine -> 0.03 Dodecanoate + 0.015 Myristic acid + 0.011 Tetradecenoate + 0.001 Pentadecanoate + 0.24 Palmitate + 0.046 Hexadecenoate; Palmitoleic acid + 0.039 Hexadecadienoate + 0.041 Heptadecanoate + 0.093 Stearate + 0.135 Octadecenoate; Oleic acid + 0.282 Octadecadienoate; Linoleic acid + 0.065 Octadecatrienoate; α-linolenic acid + 0.002 Eicosanoate + Lysophosphatidylethanolamine | cytoplasm | 3.1.1.4 | A0A2L2TQL7 or A0A2L2TDP5 or A0A2L2TQB4 or A0A2L2TV08 or A0A2L2TZU4 | -
Acyl-CoA synthetase | ATP + Dodecanoate + Coenzyme A -> AMP + Dodecanoyl-CoA + Pyrophosphate | cytoplasm | 6.2.1.3 | A0A2L2T0C9 or A0A2L2T6B4 | -
Acyl-CoA synthetase | ATP + Myristic acid + Coenzyme A -> AMP + Tetradecanoyl-CoA + Pyrophosphate | cytoplasm | 6.2.1.3 | A0A2L2T0C9 or A0A2L2T6B4 | -
Acyl-CoA synthetase | ATP + Tetradecenoate + Coenzyme A -> AMP + Tetradecenoyl-CoA + Pyrophosphate | cytoplasm | 6.2.1.3 | A0A2L2T0C9 or A0A2L2T6B4 | -
Acyl-CoA synthetase | ATP + Pentadecanoate + Coenzyme A -> AMP + Pentadecanoyl-CoA + Pyrophosphate | cytoplasm | 6.2.1.3 | A0A2L2T0C9 or A0A2L2T6B4 | -
Acyl-CoA synthetase | ATP + Hexadecenoate; Palmitoleic acid + Coenzyme A -> AMP + Hexadecenoyl-CoA + Pyrophosphate | cytoplasm | 6.2.1.3 | A0A2L2T6B4 | -
Acyl-CoA synthetase | ATP + Hexadecadienoate + Coenzyme A -> AMP + Hexadecadienoyl-CoA + Pyrophosphate | cytoplasm | 6.2.1.3 | A0A2L2T6B4 | -
Acyl-CoA synthetase | ATP + Octadecenoate; Oleic acid + Coenzyme A + Intracellular protons -> AMP + Octadecenoyl-CoA + Pyrophosphate | cytoplasm | 6.2.1.3 | A0A2L2T6B4 | -
Acyl-CoA synthetase | ATP + Octadecadienoate; Linoleic acid + Coenzyme A + Intracellular protons -> AMP + Octadecadienoyl-CoA + Pyrophosphate | cytoplasm | 6.2.1.3 | A0A2L2T6B4 | -
9R-dioxygenase-allene oxide synthase | Octadecadienoate; Linoleic acid + Intracellular protons + Oxygen -> 9-hydroxy-10-oxo-12-octadecenoic acid | cytoplasm | - | A0A2L2TXG9 | -
Acyl-CoA synthetase | ATP + Octadecatrienoate; α-linolenic acid + Coenzyme A + Intracellular protons -> AMP + Octadecatrienoyl-CoA + Pyrophosphate | cytoplasm | 6.2.1.3 | A0A2L2T6B4 | -
Acyl-CoA synthetase | ATP + Eicosanoate + Coenzyme A -> AMP + Eicosanoyl-CoA + Pyrophosphate | cytoplasm | 6.2.1.3 | A0A2L2T6B4 | -
Glycerol-3-phosphate acyltransferase | 0.03 Dodecanoyl-[acyl-carrier protein] + 0.015 Tetradecanoyl-[acyl-carrier protein] + 0.011 Tetradecenoyl-[acyl-carrier protein] + 0.001 Pentadecanoic acid-[acyl-carrier protein] + 0.24 Hexadecanoyl-[acyl-carrier protein] + 0.046 Palmitoyl-[acyl-carrier protein] + 0.039 Hexadecadienoyl-[acyl-carrier protein] + 0.041 Heptadecanoic acid-[acyl-carrier protein] + 0.093 Octadecanoyl-[acyl-carrier protein] + 0.135 Octadecenoyl-[acyl-carrier protein] + 0.282 Octadecadienoyl-[acyl-carrier protein] + 0.065 Octadecatrienoic acid-[acyl-carrier protein] + 0.002 Eicosanoyl-[acyl-carrier protein] + Glycerone phosphate -> Acyl-carrier protein + 1-acyl-sn-glycerone phosphate used for phosphatidylethanolamine | cytoplasm | 2.3.1.15 | A0A2L2SXX8 | -
Glycerol-3-phosphate acyltransferase | 0.01 Dodecanoyl-[acyl-carrier protein] + 0.044 Tetradecanoyl-[acyl-carrier protein] + 0.077 Tetradecenoyl-[acyl-carrier protein] + 0.224 Hexadecanoyl-[acyl-carrier protein] + 0.039 Palmitoyl-[acyl-carrier protein] + 0.018 Hexadecadienoyl-[acyl-carrier protein] + 0.048 Heptadecanoic acid-[acyl-carrier protein] + 0.068 Octadecanoyl-[acyl-carrier protein] + 0.131 Octadecenoyl-[acyl-carrier protein] + 0.308 Octadecadienoyl-[acyl-carrier protein] + 0.021 Octadecatrienoic acid-[acyl-carrier protein] + 0.012 Eicosanoyl-[acyl-carrier protein] + sn-Glycerol 3-phosphate -> Acyl-carrier protein + 1-acyl-sn-glycerol-3-phosphate used for phosphatidylcholine | cytoplasm | 2.3.1.15 | A0A2L2SXX8 | -
Acyldihydroxyacetonephosphate reductase/ acylglycerone-phosphate reductase | NADPH + 1-acyl-sn-glycerone phosphate used for phosphatidylcholine <-> NADP+ + 1-acyl-sn-glycerol-3-phosphate used for phosphatidylcholine | cytoplasm | 1.1.1.101 | A0A2L2SRU7 | -
1-acylglycerol-3-phosphate acyltransferase | 0.01 Dodecanoyl-[acyl-carrier protein] + 0.044 Tetradecanoyl-[acyl-carrier protein] + 0.077 Tetradecenoyl-[acyl-carrier protein] + 0.224 Hexadecanoyl-[acyl-carrier protein] + 0.039 Palmitoyl-[acyl-carrier protein] + 0.018 Hexadecadienoyl-[acyl-carrier protein] + 0.048 Heptadecanoic acid-[acyl-carrier protein] + 0.068 Octadecanoyl-[acyl-carrier protein] + 0.131 Octadecenoyl-[acyl-carrier protein] + 0.308 Octadecadienoyl-[acyl-carrier protein] + 0.021 Octadecatrienoic acid-[acyl-carrier protein] + 0.012 Eicosanoyl-[acyl-carrier protein] + 1-acyl-sn-glycerol-3-phosphate used for phosphatidylcholine -> Acyl-carrier protein + Phosphatidate used for phosphatidylcholine | cytoplasm | 2.3.1.51 | A0A2L2TIA3 | -
Cdp-diacylglycerol synthetase (phosphatidate cytidylyltransferase ) | CTP + Phosphatidate used for phosphatidylcholine -> Cdp-diacylglycerol used for phosphatidylcholine + Pyrophosphate | cytoplasm | 2.7.7.41 | A0A2L2T088 | -
Phosphatidylserine synthase | Cdp-diacylglycerol used for phosphatidylcholine + L-Serine <-> CMP + Phosphatidylserine used for phosphatidylcholine | cytoplasm | 2.7.8.8 | A0A2L2T4H2 | -
Phosphatidylserine decarboxylase | Phosphatidylserine used for phosphatidylcholine -> Carbon dioxide + Phosphatidylethanolamine used for phosphatidylcholine | cytoplasm | 4.1.1.65 | A0A2L2SUD1 or A0A2L2TJT8 or A0A2L2TSR4 or A0A2L2T4Z3 or A0A2L2SUD1 | -
Phosphatidylethanolamine N-methyltransferase | Phosphatidylethanolamine used for phosphatidylcholine + S-Adenosyl-L-methionine -> Phosphatidyl-N-methylethanolamine + S-Adenosyl-L-homocysteine | cytoplasm | 2.1.1.17 | A0A2L2U398 | -
Methylene-fatty-acyl-phospholipid synthase | Phosphatidyl-N-methylethanolamine + S-Adenosyl-L-methionine -> Phosphatidyl-N-dimethylethanolamine + S-Adenosyl-L-homocysteine | cytoplasm | 2.1.1.71 | A0A2L2SWB3 | -
Methylene-fatty-acyl-phospholipid synthase | Phosphatidyl-N-dimethylethanolamine + S-Adenosyl-L-methionine -> Phosphatidylcholine + S-Adenosyl-L-homocysteine | cytoplasm | 2.1.1.71 | A0A2L2SWB3 | -
Phospholipase A2/lecithinase a/phosphatidase/phosphatidolipase/phospholipase A | Phosphatidylcholine -> 0.01 Dodecanoate + 0.044 Myristic acid + 0.077 Tetradecenoate + 0.224 Palmitate + 0.039 Hexadecenoate; Palmitoleic acid + 0.018 Hexadecadienoate + 0.048 Heptadecanoate + 0.068 Stearate + 0.131 Octadecenoate; Oleic acid + 0.308 Octadecadienoate; Linoleic acid + 0.021 Octadecatrienoate; α-linolenic acid + 0.012 Eicosanoate + Lysophosphatidylcholine | cytoplasm | 3.1.1.4 | A0A2L2TQL7 or A0A2L2TDP5 or A0A2L2TQB4 or A0A2L2TV08 or A0A2L2TZU4 | -
Glycerol-3-phosphate acyltransferase | 0.01 Dodecanoyl-[acyl-carrier protein] + 0.044 Tetradecanoyl-[acyl-carrier protein] + 0.077 Tetradecenoyl-[acyl-carrier protein] + 0.224 Hexadecanoyl-[acyl-carrier protein] + 0.039 Palmitoyl-[acyl-carrier protein] + 0.018 Hexadecadienoyl-[acyl-carrier protein] + 0.048 Heptadecanoic acid-[acyl-carrier protein] + 0.068 Octadecanoyl-[acyl-carrier protein] + 0.131 Octadecenoyl-[acyl-carrier protein] + 0.308 Octadecadienoyl-[acyl-carrier protein] + 0.021 Octadecatrienoic acid-[acyl-carrier protein] + 0.012 Eicosanoyl-[acyl-carrier protein] + Glycerone phosphate -> Acyl-carrier protein + 1-acyl-sn-glycerone phosphate used for phosphatidylcholine | cytoplasm | 2.3.1.15 | A0A2L2SXX8 | -
Glycerol-3-phosphate acyltransferase | 0.024 Dodecanoyl-[acyl-carrier protein] + 0.032 Tetradecanoyl-[acyl-carrier protein] + 0.017 Tetradecenoyl-[acyl-carrier protein] + 0.232 Hexadecanoyl-[acyl-carrier protein] + 0.027 Palmitoyl-[acyl-carrier protein] + 0.009 Hexadecadienoyl-[acyl-carrier protein] + 0.017 Heptadecanoic acid-[acyl-carrier protein] + 0.081 Octadecanoyl-[acyl-carrier protein] + 0.124 Octadecenoyl-[acyl-carrier protein] + 0.326 Octadecadienoyl-[acyl-carrier protein] + 0.111 Octadecatrienoic acid-[acyl-carrier protein] + sn-Glycerol 3-phosphate -> Acyl-carrier protein + 1-acyl-sn-glycerol-3-phosphate used for cardiolipin | cytoplasm | 2.3.1.15 | A0A2L2SXX8 | -
1-acylglycerol-3-phosphate acyltransferase | 0.024 Dodecanoyl-[acyl-carrier protein] + 0.032 Tetradecanoyl-[acyl-carrier protein] + 0.017 Tetradecenoyl-[acyl-carrier protein] + 0.232 Hexadecanoyl-[acyl-carrier protein] + 0.027 Palmitoyl-[acyl-carrier protein] + 0.009 Hexadecadienoyl-[acyl-carrier protein] + 0.017 Heptadecanoic acid-[acyl-carrier protein] + 0.081 Octadecanoyl-[acyl-carrier protein] + 0.124 Octadecenoyl-[acyl-carrier protein] + 0.326 Octadecadienoyl-[acyl-carrier protein] + 0.111 Octadecatrienoic acid-[acyl-carrier protein] + 1-acyl-sn-glycerol-3-phosphate used for cardiolipin -> Acyl-carrier protein + Phosphatidate used for cardiolipin | cytoplasm | 2.3.1.51 | A0A2L2TIA3 | -
Glycerol-3-phosphate O-acyltransferase | 0.024 Dodecanoyl-[acyl-carrier protein] + 0.013 Tetradecanoyl-[acyl-carrier protein] + 0.012 Tetradecenoyl-[acyl-carrier protein] + 0.002 Pentadecanoic acid-[acyl-carrier protein] + 0.154 Hexadecanoyl-[acyl-carrier protein] + 0.02 Palmitoyl-[acyl-carrier protein] + 0.008 Hexadecadienoyl-[acyl-carrier protein] + 0.002 Heptadecanoic acid-[acyl-carrier protein] + 0.026 Octadecanoyl-[acyl-carrier protein] + 0.374 Octadecenoyl-[acyl-carrier protein] + 0.327 Octadecadienoyl-[acyl-carrier protein] + 0.032 Octadecatrienoic acid-[acyl-carrier protein] + 0.006 Eicosanoyl-[acyl-carrier protein] + sn-Glycerol 3-phosphate -> Acyl-carrier protein + Monoacylglycerol-3-Phosphate | cytoplasm | 2.3.1.15 | A0A2L2SXX8 | -
Phosphatidate phosphatase | Water + Monoacylglycerol-3-Phosphate -> 2 Intracellular protons + Monoacylglycerol + Orthophosphate | cytoplasm | 3.1.3.4 | A0A2L2TJG7 | -
Acetyl-CoA carboxylase (ACC) / biotin carboxylase | Acetyl coenzyme A + Carboxybiotin-carboxyl-carrier protein + Intracellular protons -> Biotin-carboxyl-carrier protein + Malonyl coenzyme A | cytoplasm | 6.4.1.2 | A0A2L2SPR9 | -
Biotin carboxylase | ATP + Biotin-carboxyl-carrier protein + Carbon dioxide + Water -> ADP + Carboxybiotin-carboxyl-carrier protein + Intracellular protons + Orthophosphate | cytoplasm | 6.3.4.14 | A0A2L2SPR9 | -
3-oxoacyl-[acyl-carrier-protein] synthase | Dodecanoyl-[acyl-carrier protein] + Intracellular protons + Malonyl-[acyl-carrier protein] -> Acyl-carrier protein + 3-oxotetradecanoyl-[acyl-carrier protein] + Carbon dioxide | cytoplasm | 2.3.1.41 | A0A2L2T2F4 | -
3-oxoacyl-[acyl-carrier-protein] reductase | 3-oxotetradecanoyl-[acyl-carrier protein] + NADPH -> 3-hydroxytetradecanoyl-[acyl-carrier protein] + Intracellular protons + NADP+ | cytoplasm | 1.1.1.100 | A0A2L2T8Q1 or A0A2L2TA54 or A0A2L2TKM4 or A0A2L2TQD3 or A0A2L2TPH3 or A0A2L2TAQ1 or A0A2L2TXR3 or A0A2L2TF83 or A0A2L2T672 or A0A2L2TA88 or A0A2L2TV05 or A0A2L2U5D8 or A0A2L2TFL6 or A0A2L2TFP1 or A0A2L2U5H5 or A0A2L2U5D8 | -
Long chain beta-hydroxypalmitoyl thioester dehydratase | 3-hydroxytetradecanoyl-[acyl-carrier protein] -> Tetradec-2-enoyl-[acyl-carrier protein] + 2 Intracellular protons + Water | cytoplasm | 4.2.1.61 | A0A2L2U2V6 | -
Enoyl-ACP reductase | Tetradec-2-enoyl-[acyl-carrier protein] + 2 Intracellular protons + NADPH -> Tetradecanoyl-[acyl-carrier protein] + NADP+ | cytoplasm | 1.3.1.9 | A0A2L2SVX4 or A0A2L2SSI0 or A0A2L2TMC6 | -
3-oxoacyl-[acyl-carrier-protein] synthase | Tetradecanoyl-[acyl-carrier protein] + Malonyl-[acyl-carrier protein] -> Acyl-carrier protein + 3-oxohexadecanoyl-[acyl-carrier protein] + Carbon dioxide | cytoplasm | 2.3.1.41 | A0A2L2T2F4 | -
3-oxoacyl-[acyl-carrier-protein] reductase | 3-oxohexadecanoyl-[acyl-carrier protein] + NADPH -> 3-hydroxyhexadecanoyl-[acyl-carrier protein] + NADP+ | cytoplasm | 1.1.1.100 | A0A2L2T8Q1 or A0A2L2TA54 or A0A2L2TKM4 or A0A2L2TQD3 or A0A2L2TPH3 or A0A2L2TAQ1 or A0A2L2TXR3 or A0A2L2TF83 or A0A2L2T672 or A0A2L2TA88 or A0A2L2TV05 or A0A2L2U5D8 or A0A2L2TFL6 or A0A2L2TFP1 or A0A2L2U5H5 or A0A2L2U5D8 | -
Long chain beta-hydroxypalmitoyl thioester dehydratase | 3-hydroxyhexadecanoyl-[acyl-carrier protein] -> Hexadec-2-enoyl-[acyl-carrier protein] + Water | cytoplasm | 4.2.1.61 | A0A2L2U2V6 | -
Enoyl-ACP reductase | Hexadec-2-enoyl-[acyl-carrier protein] + NADPH -> Hexadecanoyl-[acyl-carrier protein] + NADP+ | cytoplasm | 1.3.1.9 | A0A2L2SVX4 or A0A2L2SSI0 or A0A2L2TMC6 | -
3-oxoacyl-[acyl-carrier-protein] synthase | Hexadecanoyl-[acyl-carrier protein] + Malonyl-[acyl-carrier protein] -> Acyl-carrier protein + 3-oxooctadecanoyl-[acyl-carrier protein] + Carbon dioxide | cytoplasm | 2.3.1.41 | A0A2L2T2F4 | -
3-oxoacyl-[acyl-carrier-protein] reductase | 3-oxooctadecanoyl-[acyl-carrier protein] + NADPH -> 3-hydroxyoctadecanoyl-[acyl-carrier protein] + NADP+ | cytoplasm | 1.1.1.100 | A0A2L2T8Q1 or A0A2L2TA54 or A0A2L2TKM4 or A0A2L2TQD3 or A0A2L2TPH3 or A0A2L2TAQ1 or A0A2L2TXR3 or A0A2L2TF83 or A0A2L2T672 or A0A2L2TA88 or A0A2L2TV05 or A0A2L2U5D8 or A0A2L2TFL6 or A0A2L2TFP1 or A0A2L2U5H5 or A0A2L2U5D8 | -
Long chain beta-hydroxypalmitoyl thioester dehydratase | 3-hydroxyoctadecanoyl-[acyl-carrier protein] -> Octadec-2-enoyl-[acyl-carrier protein] + Water | cytoplasm | 4.2.1.61 | A0A2L2U2V6 | -
Enoyl-ACP reductase | Octadec-2-enoyl-[acyl-carrier protein] + NADPH -> Octadecanoyl-[acyl-carrier protein] + NADP+ | cytoplasm | 1.3.1.9 | A0A2L2SVX4 or A0A2L2SSI0 or A0A2L2TMC6 | -
3-oxoacyl-[acyl-carrier-protein] synthase | Octadecanoyl-[acyl-carrier protein] + Malonyl-[acyl-carrier protein] -> Acyl-carrier protein + 3-oxoeicosanoyl-[acyl-carrier protein] + Carbon dioxide | cytoplasm | 2.3.1.41 | A0A2L2T2F4 | -
3-oxoacyl-[acyl-carrier-protein] reductase | 3-oxoeicosanoyl-[acyl-carrier protein] + NADPH -> 3-hydroxyeicosanoyl-[acyl-carrier protein] + NADP+ | cytoplasm | 1.1.1.100 | A0A2L2T8Q1 or A0A2L2TA54 or A0A2L2TKM4 or A0A2L2TQD3 or A0A2L2TPH3 or A0A2L2TAQ1 or A0A2L2TXR3 or A0A2L2TF83 or A0A2L2T672 or A0A2L2TA88 or A0A2L2TV05 or A0A2L2U5D8 or A0A2L2TFL6 or A0A2L2TFP1 or A0A2L2U5H5 or A0A2L2U5D8 | -
Long chain beta-hydroxypalmitoyl thioester dehydratase | 3-hydroxyeicosanoyl-[acyl-carrier protein] -> Eicos-2-enoyl-[acyl-carrier protein] + Water | cytoplasm | 4.2.1.61 | A0A2L2U2V6 | -
Enoyl-ACP reductase | Eicos-2-enoyl-[acyl-carrier protein] + NADPH -> Eicosanoyl-[acyl-carrier protein] + NADP+ | cytoplasm | 1.3.1.9 | A0A2L2SVX4 or A0A2L2SSI0 or A0A2L2TMC6 | -
Acyl-ACP-hydrolase | Eicosanoyl-[acyl-carrier protein] + Water -> Acyl-carrier protein + Eicosanoate | cytoplasm | 3.1.2.14 | - | -
Glycerol-3-phosphate O-acyltransferase | 0.024 Dodecanoyl-[acyl-carrier protein] + 0.013 Tetradecanoyl-[acyl-carrier protein] + 0.012 Tetradecenoyl-[acyl-carrier protein] + 0.002 Pentadecanoic acid-[acyl-carrier protein] + 0.154 Hexadecanoyl-[acyl-carrier protein] + 0.02 Palmitoyl-[acyl-carrier protein] + 0.008 Hexadecadienoyl-[acyl-carrier protein] + 0.002 Heptadecanoic acid-[acyl-carrier protein] + 0.026 Octadecanoyl-[acyl-carrier protein] + 0.374 Octadecenoyl-[acyl-carrier protein] + 0.327 Octadecadienoyl-[acyl-carrier protein] + 0.032 Octadecatrienoic acid-[acyl-carrier protein] + 0.006 Eicosanoyl-[acyl-carrier protein] + Monoacylglycerol-3-Phosphate -> Acyl-carrier protein + Phosphatidic acid | cytoplasm | 2.3.1.51 | A0A2L2TIA3 | -
Phosphatidate phosphatase | Phosphatidic acid + Water -> Diacylglycerol + Orthophosphate | cytoplasm | 3.1.3.4 | A0A2L2TJG7 | -
1-acylglycerol-3-phosphate acyltransferase | 0.024 Dodecanoyl-[acyl-carrier protein] + 0.013 Tetradecanoyl-[acyl-carrier protein] + 0.012 Tetradecenoyl-[acyl-carrier protein] + 0.002 Pentadecanoic acid-[acyl-carrier protein] + 0.154 Hexadecanoyl-[acyl-carrier protein] + 0.02 Palmitoyl-[acyl-carrier protein] + 0.008 Hexadecadienoyl-[acyl-carrier protein] + 0.002 Heptadecanoic acid-[acyl-carrier protein] + 0.026 Octadecanoyl-[acyl-carrier protein] + 0.374 Octadecenoyl-[acyl-carrier protein] + 0.327 Octadecadienoyl-[acyl-carrier protein] + 0.032 Octadecatrienoic acid-[acyl-carrier protein] + 0.006 Eicosanoyl-[acyl-carrier protein] + Diacylglycerol -> Acyl-carrier protein + Triacylglycerol | cytoplasm | 2.3.1.20 | A0A2L2SPP4 | -
Triacylglycerol lipase | Water + Triacylglycerol -> 0.024 Dodecanoate + 0.013 Myristic acid + 0.012 Tetradecenoate + 0.002 Pentadecanoate + 0.154 Palmitate + 0.02 Hexadecenoate; Palmitoleic acid + 0.008 Hexadecadienoate + 0.002 Heptadecanoate + 0.026 Stearate + 0.374 Octadecenoate; Oleic acid + 0.327 Octadecadienoate; Linoleic acid + 0.032 Octadecatrienoate; α-linolenic acid + 0.006 Eicosanoate + Diacylglycerol | cytoplasm | 3.1.1.3 | A0A2L2T8D7 or A0A2L2T8D7 or A0A2L2T450 or A0A2L2T097 or A0A2L2THD4 or A0A2L2TXP5 or A0A2L2TAA8 or A0A2L2STM9 or A0A2L2TPT8 or A0A2L2SQ85 or A0A2L2STM9 or A0A2L2SYD1 or A0A2L2T2H7 or A0A2L2TAA8 or A0A2L2SWL4 | -
Triacylglycerol lipase | Diacylglycerol + Water -> 0.024 Dodecanoate + 0.013 Myristic acid + 0.012 Tetradecenoate + 0.002 Pentadecanoate + 0.154 Palmitate + 0.02 Hexadecenoate; Palmitoleic acid + 0.008 Hexadecadienoate + 0.002 Heptadecanoate + 0.026 Stearate + 0.374 Octadecenoate; Oleic acid + 0.327 Octadecadienoate; Linoleic acid + 0.032 Octadecatrienoate; α-linolenic acid + 0.006 Eicosanoate + Monoacylglycerol | cytoplasm | 3.1.1.3 | A0A2L2T8D7 or A0A2L2T8D7 or A0A2L2T450 or A0A2L2T097 or A0A2L2THD4 or A0A2L2TXP5 or A0A2L2TAA8 or A0A2L2STM9 or A0A2L2TPT8 or A0A2L2SQ85 or A0A2L2STM9 or A0A2L2SYD1 or A0A2L2T2H7 or A0A2L2TAA8 or A0A2L2SWL4 | -
UDPgalactose:1,2-diacylglycerol 3-beta-D-galactosyltransferase | Diacylglycerol + UDP-galactose (pyranose) <-> Monogalactosyl-diacylglycerol + UDP | cytoplasm | 2.4.1.46 | - | -
Galactolipid galactosyltransferase | Monogalactosyl-diacylglycerol + UDP-galactose (pyranose) <-> Digalactosyl-diacylglycerol + UDP | cytoplasm | 2.4.1.184 | - | -
Fatty-acid synthase | Octadecanoyl-[acyl-carrier protein] + Malonyl-[acyl-carrier protein] + 2 NADPH -> Acyl-carrier protein + Eicosanoyl-[acyl-carrier protein] + Carbon dioxide + Water + 2 NADP+ | cytoplasm | 2.3.1.85 | A0A2L2TWI9 and A0A2L2TWI9 and A0A2L2TWI9 and A0A2L2U2V6 | -
stearoyl-CoA 9-desaturase | Octadecanoyl-[acyl-carrier protein] + NADH + Oxygen -> Octadecenoyl-[acyl-carrier protein] + 2 Water + NAD+ | cytoplasm | 1.14.19.1 | A0A2L2TI99 or A0A2L2TI99 | -
stearoyl-CoA 12-desaturase | Octadecenoyl-[acyl-carrier protein] + NADH + Oxygen -> Octadecadienoyl-[acyl-carrier protein] + 2 Water + NAD+ | cytoplasm | 1.14.19.3 | A0A2L2TUD2 or A0A2L2SSL3 or A0A2L2SSL3 | -
stearoyl-CoA 15-desaturase | Octadecadienoyl-[acyl-carrier protein] + NADH + Oxygen -> Octadecatrienoic acid-[acyl-carrier protein] + 2 Water + NAD+ | cytoplasm | - | A0A2L2T1W0 or A0A2L2T1W0 | -
Acyl-ACP-hydrolase | Octadecatrienoic acid-[acyl-carrier protein] + Water -> Acyl-carrier protein + Octadecatrienoate; α-linolenic acid + Intracellular protons | cytoplasm | 3.1.2.14 | - | -
Acyl-CoA synthetase | ATP + Octanoate + Coenzyme A + Intracellular protons -> AMP + Octanoyl-CoA + Pyrophosphate | cytoplasm | 6.2.1.3 | A0A2L2T0C9 | -
Choline sulphatase | Choline sulfate + Intracellular protons + Water <-> Choline + Sulfate | cytoplasm | 3.1.6.6 | A0A2L2T3I9 | -
choline sulfotransferase | Choline + 3'-Phosphoadenylyl sulfate <-> Choline sulfate + Intracellular protons + Adenosine 3',5'-bisphosphate | cytoplasm | 2.8.2.6 | - | -
Nitrite reductase | Intracellular protons + Nitrite + 3 NADPH -> 2 Water + 3 NADP+ + Ammonium | cytoplasm | 1.7.1.4 | A0A2L2TMS5 | -
Non enzymatic reaction | Ammonium <-> Intracellular protons + Ammonia | cytoplasm | - | - | -
Porphobilinogen deaminase | 4 Intracellular protons + Water + 4 Porphobilinogen -> Preuroporphyrinogen; Hydroxymethylbilane + 4 Ammonium | cytoplasm | 2.5.1.61 | A0A2L2T4L5 or A0A2L2T4L5 | -
Uroporphyrinogen III synthase | Preuroporphyrinogen; Hydroxymethylbilane -> Water + Uroporphyrinogen III | cytoplasm | 4.2.1.75 | A0A2L2TNI7 | -
Uroporphyrinogen-III C-methyltransferase | 2 S-Adenosyl-L-methionine + Uroporphyrinogen III -> Precorrin-2 + 2 S-Adenosyl-L-homocysteine | cytoplasm | 2.1.1.107 | A0A2L2T0K3 and A0A2L2T5I1 | -
Precorrin-2 dehydrogenase | NAD+ + Precorrin-2 -> NADH + Sirohydrochlorin | cytoplasm | 1.3.1.76 | A0A2L2T0K3 and A0A2L2T5I1 | -
Sirohydrochlorin ferrochelatase | Fe2+ + Sirohydrochlorin -> 2 Intracellular protons + Siroheme | cytoplasm | 4.99.1.4 | A0A2L2T5I1 and A0A2L2T0K3 | -
Iron release from coprogen B | Coprogen B with iron bound + 3 Intracellular protons -> Coprogen B without iron bound + Fe3+ | cytoplasm | - | A0A2L2TEG0 | -
Conversion of iron3 to iron2 | Fe3+ -> Fe2+ | cytoplasm | - | - | -
Remove? - Taurine deaminase | Intracellular protons + Water + Taurine -> Isethionic acid + Ammonium | cytoplasm | - | - | -
Polyphosphate kinase | ATP + Intracellular protons -> ADP + Polyphosphate | cytoplasm | - | A0A2L2T0W0 | -
Polyphosphate breakdown | Water + Polyphosphate -> Intracellular protons + Orthophosphate | cytoplasm | - | - | -
Superoxide dismutase | Intracellular protons + Superoxide -> Hydrogen peroxide + Oxygen | cytoplasm | 1.15.1.1 | A0A2L2SW94 | -
Thiamine thiazole synthase | Glycine + 2 Intracellular protons + NAD+ + thiA protein (unused) -> ADP-5-ethyl-4-methylthiazole-2-carboxylate + 3 Water + Nicotinamide + thiA protein (used) | cytoplasm | - | A0A2L2TNN1 | -
Unknown hydrolase | ADP-5-ethyl-4-methylthiazole-2-carboxylate + Water -> AMP + Carbon dioxide + 5-(2-Hydroxyethyl)-4-methylthiazole phosphate; 4-Methyl-5-(2-phosphooxyethyl)thiazole | cytoplasm | - | - | -
Thiamin phosphate synthase | Intracellular protons + 4-amino-2-methyl-5-phosphooxymethylpyrimidine + 5-(2-Hydroxyethyl)-4-methylthiazole phosphate; 4-Methyl-5-(2-phosphooxyethyl)thiazole -> Orthophosphate + Thiamine monophosphate | cytoplasm | 2.5.1.3 | A0A2L2T616 | -
Thiamin phosphatase | Water + Thiamine monophosphate -> Orthophosphate + Thiamine | cytoplasm | - | - | -
Thiaminpyrophosphokinase | ATP + Thiamine -> AMP + Thiamin pyrophosphate | cytoplasm | 2.7.6.2 | A0A2L2T943 | -
Nicotinamidase | Water + Nicotinamide -> Ammonia + Nicotinate | cytoplasm | 3.5.1.19 | A0A2L2TH70 | -
Nicotinate phosphoribosyltransferase | Nicotinate + 5-Phospho-alpha-D-ribose 1-diphosphate -> Nicotinate D-ribonucleotide + Pyrophosphate | cytoplasm | 2.4.2.11 | A0A2L2T7T6 | -
Nicotinamide-nucleotide adenylyltransferase | ATP + Nicotinate D-ribonucleotide -> Deamido-NAD + Pyrophosphate | cytoplasm | 2.7.7.1 | A0A2L2SSZ7 | -
NAD synthetase | ATP + Deamido-NAD + L-Glutamine + Water -> AMP + L-Glutamate + NAD+ + Pyrophosphate | cytoplasm | 6.3.5.1 | A0A2L2T6F4 | -
Saccharopine dehydrogenase (NADP+, L-glutamate forming) | 2-aminoadipate-semialdehyde (mitochondrial) + L-Glutamate + NADPH <-> Water + NADP+ + Saccharopine (mitochondrial) | cytoplasm | 1.5.1.10 | A0A2L2TLD3 or A0A2L2TLD3 | -
Gamma-glutamyl kinase, glutamate kinase | ATP + L-Glutamate -> ADP + alpha-D-Glutamyl phosphate | cytoplasm | 2.7.2.11 | A0A2L2SU34 | -
Aminoacyl-tRNA synthetase (Glu) | ATP + L-Glutamate + Aminoacyl-tRNA (Glu) -> Aminoacyl-tRNA (Glu) loaded + AMP + Pyrophosphate | cytoplasm | - | A0A2L2T133 or A0A2L2SXR9 | -
5'-nucleotidase | Water + Nicotinate D-ribonucleotide -> Nicotinate D-ribonucleoside + Orthophosphate | cytoplasm | 3.1.3.5 | A0A2L2TIM1 | -
Amidase | Intracellular protons + Water + Propionamide -> Ammonium + Propanoate | cytoplasm | 3.5.1.4 | - | -
Propanoate:CoA ligase (AMP-forming) | ATP + Coenzyme A + Propanoate -> AMP + Pyrophosphate + Propanoyl-CoA | cytoplasm | 6.2.1.17 | - | -
DtbA PKS | 3 Malonyl coenzyme A + Propanoyl-CoA + 2 S-Adenosyl-L-methionine -> 6-ethyl-2,4-dihydroxy-3,5-dimethylbenzaldehyde + 3 Carbon dioxide + 4 Coenzyme A + 2 S-Adenosyl-L-homocysteine | cytoplasm | - | - | -
Cyanase | Cyanate + Intracellular protons + Water -> Carbon dioxide + Ammonia | cytoplasm | 4.2.1.104 | A0A2L2T6L3 | -
Unknown phosphatase | 5-amino-6-(5-phospho-β-D-ribosylamino)uracil + 2 Intracellular protons + Water -> 5-amino-6-(D-ribitylamino)uracil + Orthophosphate | cytoplasm | 3.1.3.104 | - | -
Lumazine synthase | 2-hydroxy-3-oxobutyl phosphate + 5-amino-6-(D-ribitylamino)uracil -> 6,7-dimethyl-8-(1-D-ribityl)lumazine + 2 Water + Orthophosphate | cytoplasm | 2.5.1.78 | A0A2L2TNJ8 | -
Riboflavin synthase | 6,7-dimethyl-8-(1-D-ribityl)lumazine -> 5-amino-6-(D-ribitylamino)uracil + Riboflavin | cytoplasm | 2.5.1.9 | A0A2L2THK8 | -
Iron release of ferrichrome | Ferrichrome (iron bound) + 3 Intracellular protons -> Ferrichrome (no iron bound); Deferrichrome + Fe3+ | cytoplasm | - | - | -
Uroporphyrinogen decarboxylase | Uroporphyrinogen III -> 4 Carbon dioxide + Coproporphyrinogen III | cytoplasm | 4.1.1.37 | A0A2L2TB04 | -
3' - 5' bisphosphate nucleotidase | Water + Adenosine 3',5'-bisphosphate -> AMP + Orthophosphate | cytoplasm | 3.1.3.7 | A0A2L2T5A2 | -
ATP sulfurylase | ATP + Sulfate -> Adenylyl sulfate + Pyrophosphate | cytoplasm | 2.7.7.4 | A0A2L2SWL5 | -
Adenylylsulfate kinase | Adenylyl sulfate + ATP -> ADP + 3'-Phosphoadenylyl sulfate | cytoplasm | 2.7.1.25 | A0A2L2T5K3 | -
PAPS reductase | 3'-Phosphoadenylyl sulfate + Reduced thioredoxin -> Sulfite + Oxidized thioredoxin + Adenosine 3',5'-bisphosphate | cytoplasm | 1.8.4.8 | A0A2L2STP9 | -
Sulfite reductase | Sulfite + 3 NADPH -> 3 Water + Hydrogen sulfide + 3 NADP+ | cytoplasm | 1.8.1.2 | A0A2L2TZ29 or A0A2L2T6B0 | -
Cysteine synthase (O-acetylhomoserine sulfhydrylase) | Hydrogen sulfide + O-Acetyl-L-homoserine -> Acetate + L-Homocysteine | cytoplasm | 2.5.1.47 | A0A2L2TQG9 or A0A2L2SNY4 or A0A2L2TMK1 or A0A2L2TQG9 or A0A2L2TGS9 | -
Homocysteine S-methyltransferase | L-Homocysteine + S-Adenosyl-L-methionine -> L-Methionine + S-Adenosyl-L-homocysteine | cytoplasm | 2.1.1.10 | A0A2L2T627 | -
Spontaneous oxidation of methionine | Hydrogen peroxide + L-Methionine -> Water + Methionine S-oxide | cytoplasm | - | - | -
Methionine sulfoxide reductase | Methionine S-oxide + NADPH -> Water + L-Methionine + NADP+ | cytoplasm | 1.8.4.13 | A0A2L2TPX9 | -
Aminoacyl-tRNA synthetase (Met) | ATP + L-Methionine + Aminoacyl-tRNA (Met) -> Aminoacyl-tRNA (Met) loaded + AMP + Pyrophosphate | cytoplasm | - | A0A2L2TKG8 | -
Cystathionine beta-synthase | L-Homocysteine + L-Serine -> Water + L-Cystathionine | cytoplasm | 4.2.1.22 | A0A2L2TAK9 | -
Cystathionine-beta-lyase | Water + L-Cystathionine -> L-Homocysteine + Ammonia + Pyruvate | cytoplasm | 4.4.1.8 | A0A2L2TY41 | -
Alanine dehydrogenase (NADPH) | NADPH + Ammonia + Pyruvate -> L-Alanine + Water + NADP+ | cytoplasm | 1.4.1.1 | A0A2L2SUE7 | -
Nigragillin biosynthesis | L-Alanine + L-Leucine -> Nigragillin | cytoplasm | - | - | -
Aminoacyl-tRNA synthetase (Ala) | L-Alanine + ATP + Aminoacyl-tRNA (Ala) -> Aminoacyl-tRNA (Ala) loaded + AMP + Pyrophosphate | cytoplasm | - | A0A2L2T9M3 | -
Alanine dehydrogenase (NADH) | NADH + Ammonia + Pyruvate -> L-Alanine + Water + NAD+ | cytoplasm | 1.4.1.1 | A0A2L2SUE7 | -
2-keto-3-deoxy-L-galactonate aldolase | 2-Keto-3-deoxy-L-galactonate <-> L-Glyceraldehyde + Pyruvate | cytoplasm | 4.1.2.54 | A0A2L2TU05 | -
L-glyceraldehyde reductase | L-Glyceraldehyde + NADPH -> Glycerol + NADP+ | cytoplasm | 1.1.1.372 | A0A2L2TBJ3 or A0A2L2TBJ3 | -
Alcohol oxidase | Glycerol + Oxygen -> Glycerone; Dihydroxyacetone + Hydrogen peroxide | cytoplasm | 1.1.3.13 | A0A2L2TGP2 or A0A2L2SPC1 | -
Glycerol dehydrogenase  (NADP+) | Glycerol + NADP+ <-> Glycerone; Dihydroxyacetone + NADPH | cytoplasm | 1.1.1.156 | A0A2L2SPZ8 | -
Glycerone kinase | ATP + Glycerone; Dihydroxyacetone -> ADP + Glycerone phosphate | cytoplasm | 2.7.1.29 | A0A2L2TFH5 | -
Methylglyoxal synthase or non-enzymatic | Glycerone phosphate -> Methylglyoxal + Orthophosphate | cytoplasm | 4.2.3.3 | - | -
D-Lactaldehyde dehydrogenase (Methylglyoxal reductase) (MGR I) | Methylglyoxal + NADPH <-> D-Lactaldehyde + NADP+ | cytoplasm | 1.1.1.78 | A0A2L2T263 or A0A2L2TBJ3 or A0A2L2TBJ3 or A0A2L2T263 | -
Lactaldehyde dehydrogenase | Water + D-Lactaldehyde + NAD+ -> D-Lactate + NADH | cytoplasm | 1.2.1.22 | A0A2L2T263 or A0A2L2T263 | -
Glycerol 3-phosphate dehydrogenase (NAD+ dependent) | NADH + Glycerone phosphate <-> sn-Glycerol 3-phosphate + NAD+ | cytoplasm | 1.1.1.8 | A0A2L2TE60 or A0A2L2TE60 | -
Glycerol 3-phosphate phosphatase | sn-Glycerol 3-phosphate + Water -> Glycerol + Orthophosphate | cytoplasm | 3.1.3.21 | A0A2L2SQT6 | -
Glycerol kinase | ATP + Glycerol -> ADP + sn-Glycerol 3-phosphate | cytoplasm | 2.7.1.30 | A0A2L2SW64 | -
Glycerol-3-phosphate O-acyltransferase | 0.074 Hexadecanoyl-[acyl-carrier protein] + 0.222 Octadecenoyl-[acyl-carrier protein] + 0.704 Octadecadienoyl-[acyl-carrier protein] + sn-Glycerol 3-phosphate -> Acyl-carrier protein + Monoacylglycerol-3-phosphate (for Sterolesters) | cytoplasm | 2.3.1.15 | A0A2L2SXX8 | -
1-acylglycerol-3-phosphate O-acyltransferase | 0.074 Hexadecanoyl-[acyl-carrier protein] + 0.222 Octadecenoyl-[acyl-carrier protein] + 0.704 Octadecadienoyl-[acyl-carrier protein] + Monoacylglycerol-3-phosphate (for Sterolesters) -> Acyl-carrier protein + 1,2-diacyl-sn-glycerol 3-phosphate (for Sterolesters) | cytoplasm | 2.3.1.51 | A0A2L2TIA3 | -
Phosphatidate phosphatase | Water + 1,2-diacyl-sn-glycerol 3-phosphate (for Sterolesters) -> Orthophosphate + 1,2-diacyl-sn-glycerol (for Sterolesters) | cytoplasm | 3.1.3.4 | A0A2L2TJG7 | -
pyridoxal 5-phosphate synthase | L-Glutamine + D-Ribose 5-phosphate + Glycerone phosphate -> L-Glutamate + 3 Water + Orthophosphate + Pyridoxal 5-phosphate | cytoplasm | 4.3.3.6 | A0A2L2TBN8 and A0A2L2TQX6 | -
4-amino-5-hydroxymethyl-2-methylpyrimidine phosphate synthase | L-Histidine + Pyridoxal 5-phosphate -> 3-Oxopropanoic acid + 4-amino-2-methyl-5-phosphooxymethylpyrimidine | cytoplasm | - | A0A2L2TXL7 | -
Unknown phosphatase | Water + Pyridoxal 5-phosphate -> Orthophosphate + Pyridoxal | cytoplasm | - | - | -
Pyridoxal kinase | ATP + Pyridoxal -> ADP + Pyridoxal 5-phosphate | cytoplasm | 2.7.1.35 | A0A2L2TTY5 | -
Dihydroxyacetone synthase | Formaldehyde + D-Xylulose 5-phosphate <-> Glycerone; Dihydroxyacetone + D-Glyceraldehyde 3-phosphate | cytoplasm | 2.2.1.3 | A0A2L2TS62 or A0A2L2TS62 | -
chemical reaction | D-Glyceraldehyde 3-phosphate -> Methylglyoxal + Orthophosphate | cytoplasm | - | - | -
quinolinate synthetase, NadA | Iminoaspartate + D-Glyceraldehyde 3-phosphate -> 2 Water + Orthophosphate + Quinolinate | cytoplasm | 2.5.1.72 | - | -
Nicotinate mononucleotide pyrophosphorylase | 5-Phospho-alpha-D-ribose 1-diphosphate + Quinolinate -> Carbon dioxide + Nicotinate D-ribonucleotide + Pyrophosphate | cytoplasm | 2.4.2.19 | A0A2L2ST63 | -
2-keto-3-deoxy-L-rhamnonic acid aldolase | 2-keto-3-deoxy-L-rhamnonic acid <-> L-Lactaldehyde + Pyruvate | cytoplasm | - | A0A2L2SQV7 | -
L-lactaldehyde dehydrogenase | Water + L-Lactaldehyde + NAD+ -> L-Lactate + NADH | cytoplasm | 1.2.1.22 | A0A2L2T263 or A0A2L2T263 | -
Pyruvate kinase side activity | ATP + L-Lactate -> 2-phospho-L-lactic acid + ADP | cytoplasm | - | A0A2L2SPC6 or A0A2L2SPC6 | -
2-P-lactate phosphatase | 2-phospho-L-lactic acid + Water -> L-Lactate + Orthophosphate | cytoplasm | - | A0A2L2SN03 | -
Taurine-pyruvate aminotransferase | Pyruvate + Taurine -> L-Alanine + Sulfoacetaldehyde | cytoplasm | 2.6.1.77 | A0A2L2T5H0 | -
Sulfoacetaldehyde reductase | NADPH + Sulfoacetaldehyde -> Isethionic acid + NADP+ | cytoplasm | 1.1.1.313 | A0A2L2SY36 | -
Sulfite oxidase | Water + Sulfite + Oxygen -> Hydrogen peroxide + Sulfate | cytoplasm | 1.8.3.1 | A0A2L2SZX7 | -
Thioredoxin reductase | NADPH + Oxidized thioredoxin -> NADP+ + Reduced thioredoxin | cytoplasm | 1.8.1.9 | A0A2L2SMM8 or A0A2L2TGP0 | -
Ribonucleotide reductase | ADP + Reduced thioredoxin -> dADP + Water + Oxidized thioredoxin | cytoplasm | 1.17.4.1 | A0A2L2TS72 and A0A2L2U0Z1 | -
Adenylate kinase, dAMP kinase | ATP + dAMP <-> ADP + dADP | cytoplasm | 2.7.4.11 | A0A2L2STP6 | -
Nucleoside-diphosphate kinase | ATP + dADP <-> ADP + dATP | cytoplasm | 2.7.4.6 | A0A2L2TXM7 | -
Guanylate kinase | dATP + GMP <-> dADP + GDP | cytoplasm | 2.7.4.8 | A0A2L2U4X4 or A0A2L2T5P8 | -
Ribonucleotide reductase | GDP + Reduced thioredoxin -> dGDP + Water + Oxidized thioredoxin | cytoplasm | 1.17.4.1 | A0A2L2TS72 and A0A2L2U0Z1 | -
Nucleoside-diphosphate kinase | ATP + dGDP <-> ADP + dGTP | cytoplasm | 2.7.4.6 | A0A2L2TXM7 | -
Guanylate kinase | ADP + dGDP <-> ATP + dGMP | cytoplasm | 2.7.4.8 | A0A2L2U4X4 or A0A2L2T5P8 | -
5'-nucleotidase | dGMP + Water -> Deoxyguanosine + Orthophosphate | cytoplasm | 3.1.3.5 | A0A2L2TIM1 | -
Purine nucleotide phosphorylase, xanthosine phosphorylase | Deoxyguanosine + Orthophosphate <-> 2-Deoxy-D-ribose 1-phosphate + Guanine | cytoplasm | 2.4.2.1 | A0A2L2T1Z4 or A0A2L2SZZ5 or A0A2L2T1Z4 | -
Purine-nucleoside phosphorylase | 2-Deoxy-D-ribose 1-phosphate + Uracil -> Deoxyuridine + Orthophosphate | cytoplasm | 2.4.2.1 | A0A2L2T1Z4 or A0A2L2SZZ5 or A0A2L2T1Z4 | -
Purine-nucleoside phosphorylase | 2-Deoxy-D-ribose 1-phosphate + Thymine -> Thymidine + Orthophosphate | cytoplasm | 2.4.2.1 | A0A2L2T1Z4 or A0A2L2SZZ5 or A0A2L2T1Z4 | -
Hypoxanthine phosphoribosyltransferase | Guanine + 5-Phospho-alpha-D-ribose 1-diphosphate -> GMP + Pyrophosphate | cytoplasm | 2.4.2.8 | A0A2L2T876 | -
Guanylate kinase | ATP + GMP <-> ADP + GDP | cytoplasm | 2.7.4.8 | A0A2L2U4X4 or A0A2L2T5P8 | -
5'-nucleotidase | GMP + Water -> Guanosine + Orthophosphate | cytoplasm | 3.1.3.5 | A0A2L2TIM1 | -
Purine nucleosidase/purine nucleoside hydrolase | Guanosine + Water -> Guanine + D-Ribose | cytoplasm | 3.2.2.1 | A0A2L2T0S8 | -
D-Ribose reductase | NADPH + D-Ribose <-> NADP+ + Ribitol | cytoplasm | 1.1.1.21 | - | -
Ribitol dehydrogenase | NAD+ + Ribitol -> NADH + D-Ribulose | cytoplasm | 1.1.1.56 | A0A2L2TVC8 or A0A2L2TQM6 or A0A2L2SRU7 or A0A2L2TT71 or A0A2L2TT71 or A0A2L2SRU7 or A0A2L2TQM6 or A0A2L2TVC8 | -
Ribitol dehydrogenase | NADPH + D-Ribulose -> NADP+ + Ribitol | cytoplasm | 1.1.1.56 | A0A2L2SRU7 or A0A2L2TT71 or A0A2L2TT71 or A0A2L2SRU7 | -
Ribulokinase | ATP + D-Ribulose -> ADP + D-Ribulose 5-phosphate | cytoplasm | 2.7.1.47 | A0A2L2TB79 | -
DBP synthase | D-Ribulose 5-phosphate -> 2-hydroxy-3-oxobutyl phosphate + Formate | cytoplasm | 4.1.99.12 | A0A2L2T8Q0 | -
Ribulose reductase (NAD) | NADH + D-Ribulose <-> D-Arabitol + NAD+ | cytoplasm | - | - | -
D-arabitol dehydrogenase | D-Arabitol + NADP+ <-> NADPH + D-Xylulose | cytoplasm | 1.1.1.11 | A0A2L2SPZ8 | -
D-Xylulose reductase (xylitol dehydrogenase) | NAD+ + Xylitol <-> NADH + D-Xylulose | cytoplasm | 1.1.1.9 | A0A2L2TVC8 or A0A2L2TQM6 or A0A2L2TVC8 or A0A2L2TQM6 or A0A2L2TQM6 or A0A2L2T0M6 | -
Xylulose kinase | ATP + D-Xylulose -> ADP + D-Xylulose 5-phosphate | cytoplasm | 2.7.1.17 | A0A2L2TKI7 | -
Phosphoketolase | Orthophosphate + D-Xylulose 5-phosphate -> Acetyl phosphate + Water + D-Glyceraldehyde 3-phosphate | cytoplasm | 4.1.2.9 | A0A2L2SPE3 | -
Inosine kinase | ATP + Guanosine -> ADP + GMP | cytoplasm | 2.7.1.73 | - | -
DNA-directed DNA polymerase | 11.019 ATP + 0.794 dAMP + 0.826 dCMP + 0.826 dGMP + 0.794 dTMP + 7.778 Water -> 11.019 ADP + Deoxyribonucleic acid + 11.019 Orthophosphate | cytoplasm | 2.7.7.7 | (A0A2L2TF09 and A0A2L2U0T8 and A0A2L2SQ67) or A0A2L2SY63 or A0A2L2TKS0 or A0A2L2T7E0 or A0A2L2SNR9 or A0A2L2TIN8 or A0A2L2THR4 or A0A2L2T151 or A0A2L2SQL9 or A0A2L2T5S6 or A0A2L2TV04 | -